Lactobacillus rhamnosus strain L156.4 (Tjmoutinho/Lactobacillus): Geraniol degradation
Organism: Lacticaseibacillus rhamnosus
3 reactions and 1 gene.
The model file names no subsystems; reactions are grouped by the subsystem or pathway that their identifiers have in BiGG, VMH, KEGG or MetaCyc, so a group may be only a fragment of its pathway.

- H2O + NAD + Geranial ⇌ NADH + 2 H+ + Geranic acid in the cytosol. rxn07875 (EC 1.2.1.-, 1.2.1.86), encoded by 47715_._248_._peg_._1734.
- H2O + NAD + (R)-(+)-Citronellal ⇌ NADH + 2 H+ + Citronellate in the cytosol. rxn07876 (EC 1.2.1.-), encoded by 47715_._248_._peg_._1734.
- H2O + NAD + (S)-(-)-Citronellal ⇌ NADH + 2 H+ + Citronellate in the cytosol. rxn07885 (EC 1.2.1.-), encoded by 47715_._248_._peg_._1734.